1095685.4 (emmamglass/PATHGENN): Nitrogen metabolism
Organism: Neisseria meningitidis M7124
8 reactions and 13 genes.
The model file names no subsystems; reactions are grouped by the subsystem or pathway that their identifiers have in BiGG, VMH, KEGG or MetaCyc, so a group may be only a fragment of its pathway.
Gene identifiers with a prefix, such as nsf:FAH66_10510, appear to be sequence matches in KEGG and can belong to other species.

1. ATP:carbamate phosphotransferase (rxn01016_c), EC 2.7.2.2
   Carbamate + ATP ⇌ ADP + Carbamoylphosphate  (cytosol)
   Genes: nsf:FAH66_10510 or haxi:HAALTHF_04080n or nmc:NMC0370 or nmc:NMC0363

2. reduced ferredoxin:dinitrogen oxidoreductase (ATP-hydrolysing) (rxn06874_c), EC 1.18.6.1
   N2 + 8 Reducedferredoxin + 16 H2O + 16 ATP ⇌ 8 Oxidizedferredoxin + H2 + 16 ADP + 16 Phosphate + 2 NH3 + 6 H+  (cytosol)
   Genes: fpla:A4U99_06700 or mmq:MmarC5_1528

3. Nitrile aminohydrolase (rxn00388_c), EC 3.5.5.1, 3.5.5.2, 3.5.5.5
   R-CN + 2 H2O ⇌ NH3 + Carboxylic acid  (cytosol)
   Genes: pse:NH8B_1273

4. ethylnitronate:oxygen 2-oxidoreductase (nitrite-forming) (rxn14250_c), EC 1.13.12.16
   Ethylnitronate + O2 + H+ + FMNH2 ⇌ H2O + FMN + Acetaldehyde + Nitrite  (cytosol)
   Genes: nmh:NMBH4476_0766

5. Nitrite Reductase (No-Forming) (rxn35316_c), EC 1.7.2.1
   Nitrite + H+ + Cytochrome c2+ ⇌ NO + H2O + Cytochrome c3+  (cytosol)
   Genes: nwe:SAMEA3174300_1210 or nmw:NMAA_1353

6. ammonia:ferricytochrome-c oxidoreductase (rxn03978_c), EC 1.7.2.2
   2 H2O + NH3 + 6 Cytochrome c3+ ⇌ 7 H+ + Nitrite + 6 Cytochrome c2+  (cytosol)
   Genes: aap:NT05HA_0041

7. Nitric-Oxide:Oxidized Azurin Oxidoreductase (rxn05890_c), EC 1.7.2.1
   Oxidized azurin + H2O + NO ⇌ Reduced azurin + H+ + Nitrite  (cytosol)
   Genes: nwe:SAMEA3174300_1210 or nmw:NMAA_1353

8. ammonium-hydroxide:NADP+ oxidoreductase (rxn14028_c), EC 1.7.1.4
   3 NADH + 4 H+ + Nitrite → NH4OH + H2O + 3 NAD  (cytosol)
   Genes: bma:BMAA1086 or aprs:BI364_15200

Genes: nsf:FAH66_10510, haxi:HAALTHF_04080n, nmc:NMC0370, nmc:NMC0363, fpla:A4U99_06700, mmq:MmarC5_1528, nwe:SAMEA3174300_1210, nmw:NMAA_1353, bma:BMAA1086, aprs:BI364_15200, pse:NH8B_1273, aap:NT05HA_0041, nmh:NMBH4476_0766